One subsystem of Phenylobacterium-zucineum (paromita98/RECONSTRUCTION-OF-GENOME-SCALE-METABOLIC-MODEL), a genome-scale metabolic model of Phenylobacterium zucineum: 18 reactions and 1 gene.

1. sn-Glycerol-3-phosphate:NAD+ 2-oxidoreductase, EC 1.1.1.94
   H+ + NADH + Glycerone-phosphate → NAD + Glycerol-3-phosphate  (cytosol)
   Genes: NC_011144_1_3856386_3857354

2. Acyl-CoA:2-acyl-sn-glycerol-3-phosphate O-acyltransferase, EC 2.3.1.51
   Acyl-CoA + 2-Acyl-sn-glycerol 3-phosphate → H+ + CoA + 1,2-diacyl-sn-glycerol 3-phosphate  (cytosol)

3. 1-tetradecanoyl-sn-glycerol 3-phosphate O-acyltransferase (n-C12:0), EC 2.3.1.51
   H+ + Dodecanoyl-ACP + 1-dodecanoyl-sn-glycerol 3-phosphate → ACP + 1,2-didodecanoyl-sn-glycerol 3-phosphate  (cytosol)

4. 1-tetradecanoyl-sn-glycerol 3-phosphate O-acyltransferase (n-C14:0), EC 2.3.1.51
   H+ + Myristoyl-ACP + 1-tetradecanoyl-sn-glycerol 3-phosphate ⇌ ACP + 1,2-ditetradecanoyl-sn-glycerol 3-phosphate  (cytosol)

5. 1-tetradec-7-enoyl-sn-glycerol 3-phosphate O-acyltransferase (n-C14:1), EC 2.3.1.51
   Tetradecenoyl-ACP + 1-tetradec-7-enoyl-sn-glycerol 3-phosphate → ACP + 1,2-ditetradec-7-enoyl-sn-glycerol 3-phosphate  (cytosol)

6. 1-hexadecanoyl-sn-glycerol 3-phosphate O-acyltransferase (n-C16:0), EC 2.3.1.51
   Palmitoyl-ACP + 1-hexadecanoyl-sn-glycerol 3-phosphate → ACP + 1,2-dihexadecanoyl-sn-glycerol 3-phosphate  (cytosol)

7. 1-hexadec-7-enoyl-sn-glycerol 3-phosphate O-acyltransferase (n-C16:1), EC 2.3.1.51
   Hexadecenoyl-ACP + 1-hexadec-9-enoyl-sn-glycerol 3-phosphate → ACP + 1,2-dihexadec-9-enoyl-sn-glycerol 3-phosphate  (cytosol)

8. 1-octadecanoyl-sn-glycerol 3-phosphate O-acyltransferase (n-C18:0), EC 2.3.1.51
   H+ + Octadecanoyl-ACP + 1-octadecanoyl-sn-glycerol 3-phosphate → ACP + 1,2-dioctadecanoyl-sn-glycerol 3-phosphate  (cytosol)

9. 1-octadec-7-enoyl-sn-glycerol 3-phosphate O-acyltransferase (n-C18:1), EC 2.3.1.51
   Octadecenoyl-ACP + 1-octadec-11-enoyl-sn-glycerol 3-phosphate → ACP + 1,2-dioctadec-11-enoyl-sn-glycerol 3-phosphate  (cytosol)

10. palmitoyl-1-acylglycerol-3-phosphate O-acyltransferase, EC 2.3.1.51
   Palmitoyl-CoA + 1-hexadecanoyl-sn-glycerol 3-phosphate → CoA + 1,2-dihexadecanoyl-sn-glycerol 3-phosphate  (cytosol)

11. myristoyl-1-acylglycerol-3-phosphate O-acyltransferase, EC 2.3.1.51
   H+ + Myristoyl-CoA + 1-tetradecanoyl-sn-glycerol 3-phosphate → CoA + 1,2-ditetradecanoyl-sn-glycerol 3-phosphate  (cytosol)

12. stearoyl-1-acylglycerol-3-phosphate O-acyltransferase, EC 2.3.1.51
   H+ + strcoa + 1-octadecanoyl-sn-glycerol 3-phosphate → CoA + 1,2-dioctadecanoyl-sn-glycerol 3-phosphate  (cytosol)

13. isoheptadecanoyl-1-acylglycerol-3-phosphate O-acyltransferase, EC 2.3.1.51
   fa11coa + 1-isoheptadecanoyl-sn-glycerol 3-phosphate → H+ + CoA + 1,2-diisoheptadecanoyl-sn-glycerol 3-phosphate  (cytosol)

14. anteisoheptadecanoyl-1-acylglycerol-3-phosphate O-acyltransferase, EC 2.3.1.51
   fa12coa + 1-anteisoheptadecanoyl-sn-glycerol 3-phosphate → H+ + CoA + 1,2-dianteisoheptadecanoyl-sn-glycerol 3-phosphate  (cytosol)

15. isotetradecanoyl-1-acylglycerol-3-phosphate O-acyltransferase, EC 2.3.1.51
   fa1coa + 1-isotetradecanoyl-sn-glycerol 3-phosphate → H+ + CoA + 1,2-diisotetradecanoyl-sn-glycerol 3-phosphate  (cytosol)

16. isopentadecanoyl-1-acylglycerol-3-phosphate O-acyltransferase, EC 2.3.1.51
   fa3coa + 1-isopentadecanoyl-sn-glycerol 3-phosphate → H+ + CoA + 1,2-diisopentadecanoyl-sn-glycerol 3-phosphate  (cytosol)

17. anteisopentadecanoyl-1-acylglycerol-3-phosphate O-acyltransferase, EC 2.3.1.51
   fa4coa + 1-anteisopentadecanoyl-sn-glycerol 3-phosphate → H+ + CoA + 1,2-dianteisopentadecanoyl-sn-glycerol 3-phosphate  (cytosol)

18. isohexadecanoyl-1-acylglycerol-3-phosphate O-acyltransferase, EC 2.3.1.51
   fa6coa + 1-isohexadecanoyl-sn-glycerol 3-phosphate → H+ + CoA + 1,2-diisohexadecanoyl-sn-glycerol 3-phosphate  (cytosol)

Subsystem: phosphatidate biosynthesis (yeast)